Organism: Homo sapiens
Category: Metabolic

Reactions:
1. NADH + Dihydroxyacetone phosphate + Hydrogen Ion => NAD + Glycerol 3-phosphate; catalysed by Glycerol-3-phosphate dehydrogenase [NAD(+)], cytoplasmic (GPD1)
2. Octanoyl-CoA + Glycerol 3-phosphate => Coenzyme A + LPA(8:0/0:0); catalysed by Glycerol-3-phosphate acyltransferase 1, mitochondrial (GPAM)
3. LPA(8:0/0:0) + Nonadecanoyl-CoA => Coenzyme A + PA(8:0/19:0); catalysed by 1-acyl-sn-glycerol-3-phosphate acyltransferase alpha (AGPAT1)
4. Water + PA(8:0/19:0) => DG(8:0/19:0/0:0) + Phosphate; catalysed by Phosphatidate phosphatase LPIN1 (LPIN1)
5. Eicosanoyl-CoA + DG(8:0/19:0/0:0) => Coenzyme A + TG(8:0/19:0/20:0); catalysed by Diacylglycerol O-acyltransferase 1 (DGAT1)

Linked pathways:
Glycolysis via Dihydroxyacetone phosphate

Proteins:
Glycerol-3-phosphate acyltransferase 1, mitochondrial (GPAM, Q9HCL2); Glycerol-3-phosphate dehydrogenase [NAD(+)], cytoplasmic (GPD1, P21695); 1-acyl-sn-glycerol-3-phosphate acyltransferase alpha (AGPAT1, Q99943); Diacylglycerol O-acyltransferase 1 (DGAT1, O75907); Phosphatidate phosphatase LPIN1 (LPIN1, Q14693)

Metabolites:
Coenzyme A; DG(8:0/19:0/0:0); Dihydroxyacetone phosphate; Eicosanoyl-CoA; Glycerol 3-phosphate; Hydrogen Ion; LPA(8:0/0:0); NAD; NADH; Nonadecanoyl-CoA; Octanoyl-CoA; PA(8:0/19:0); Phosphate; TG(8:0/19:0/20:0); Water

Summary:
A triglyceride (TG, triacylglycerol, TAG, or triacylglyceride) is an ester derived from glycerol and three fatty acids. Triglycerides are the main constituents of body fat in humans and other animals, as well as vegetable fat. They are also present in the blood to enable the bidirectional transference of adipose fat and blood glucose from the liver, and are a major component of human skin oils. (Wikipedia) De novo biosynthesis of triglycerides is also known as the phosphatidic acid pathway, and it is mainly associated with the liver and adipose tissue. All membrane-localized enzymes are coloured dark green in the image. First, dihydroxyacetone phosphate (or glycerone phosphate) from glycolysis is used by the cytosolic enzyme glycerol-3-phosphate dehydrogenase [NAD(+)] to synthesize sn-glycerol 3-phosphate. Second, the mitochondrial outer membrane enzyme glycerol-3-phosphate acyltransferase esterifies an acyl-group to the sn-1 position of sn-glycerol 3-phosphate to form 1-acyl-sn-glycerol 3-phosphate (lysophosphatidic acid or LPA). The next three steps are localized to the endoplasmic reticulum membrane. The enzyme 1-acyl-sn-glycerol-3-phosphate acyltransferase converts LPA into phosphatidic acid (1,2-diacyl-sn-glycerol 3-phosphate) by esterifying an acyl-group to the sn-2 position of the glycerol backbone. Next, magnesium-dependent phosphatidate phosphatase catalyzes the conversion of phosphatidic acid into diacylglycerol. Last, the enzyme diacylglycerol O-acyltransferase synthesizes triacylglycerol from diacylglycerol and a fatty acyl-CoA.

References:
PMID 18238778, PMID 21873652, PMID 16214399, PMID 8944226, PMID 24549054, PMID 7772607, PMID 14702039, PMID 17974005

Pathway: De Novo Triacylglycerol Biosynthesis TG(8:0/19:0/20:0) (SMP0026821, PW027696)